# Quorum sensing - Exiguobacterium sp. Helios
KEGG pathway exh02024
Organism: Exiguobacterium sp. Helios (Prokaryotes > Bacteria > Bacilli > Exiguobacterium)
Derived from the reference map by orthology, which does not show that the pathway is active here.
Only part of this genome's gene assignments is listed here.
Class: Cellular Processes > Cellular community - prokaryotes

## Interactions and regulation (reference wiring, genes placed by orthology)
- Key: -> activation, -| inhibition, => induced expression, =| repressed expression, --- binding, -+- dissociation, ..> indirect effect, -/- lost interaction, ... state change.
- HNY42_14690 [plcR] => HNY42_14690 [plcR]

## Genes
- trpE (HNY42_06180): anthranilate synthase component I [K01657; EC 4.1.3.27]
- HNY42_05190: fatty acid--CoA ligase family protein [K01897; EC 6.2.1.3]
- HNY42_12630: AMP-binding protein [K01897; EC 6.2.1.3]
- secA (HNY42_13915): preprotein translocase subunit SecA [K03070; EC 7.4.2.8]
- secA (HNY42_14170): preprotein translocase subunit SecA [K03070; EC 7.4.2.8]
- secE (HNY42_01880): preprotein translocase subunit SecE [K03073]
- secG (HNY42_13650): preprotein translocase subunit SecG [K03075]
- secY (HNY42_02055): preprotein translocase subunit SecY [K03076]
- ffh (HNY42_11300): signal recognition particle subunit SRP54 [K03106; EC 3.6.5.4]
- ftsY (HNY42_11310): fused signal recognition particle receptor [K03110]
- yajC (HNY42_12255): preprotein translocase subunit YajC [K03210]
- yidC (HNY42_01270): YidC/Oxa1 family membrane protein insertase [K03217]
- hfq (HNY42_06950): host factor-I protein [K03666]
- spo0A (HNY42_06130): two-component system, response regulator, stage 0 sporulation protein A [K07699]
- HNY42_09315: DMT family transporter [K09936]
- HNY42_12060: ATP-binding cassette domain-containing protein [K10823]
- ribD (HNY42_15260): diaminohydroxyphosphoribosylaminopyrimidine deaminase / 5-amino-6-(5-phosphoribosylamino)uracil reductase [K11752; EC 3.5.4.26, 1.1.1.193]
- secD (HNY42_12250): SecD/SecF fusion protein [K12257]
- HNY42_14350: peptide ABC transporter substrate-binding protein [K15580]
- HNY42_14690: helix-turn-helix transcriptional regulator [K20391]
